TCA cycle V (2-oxoglutarate synthase) in Opitutus sp. GAS368
Subsystem of Opitutus_sp_GAS368 (AuReMe/HoloInteract), a genome-scale metabolic model of Opitutus sp. GAS368. It holds 5 reactions and 7 genes.

1. class II fumarate hydratase
   (S)-malate <-> fumarate + H2O  (cytosol)
   Genes: BLU29_RS09520

2. NADP-dependent isocitrate dehydrogenase
   D-threo-isocitrate + NADP+ <-> 2-oxoglutarate + CO2 + NADPH  (cytosol)
   Genes: BLU29_RS16425

3. malate dehydrogenase
   (S)-malate + NAD+ <-> oxaloacetate + NADH + H+  (cytosol)
   Genes: BLU29_RS06745

4. citrate synthase
   acetyl-CoA + H2O + oxaloacetate -> citrate + coenzyme A + H+  (cytosol)
   Genes: (BLU29_RS04000) or (BLU29_RS09010)

5. ADP-forming succinate--CoA ligase subunit beta
   succinate + coenzyme A + ATP <-> succinyl-CoA + ADP + phosphate  (cytosol)
   Genes: (BLU29_RS02275) or (BLU29_RS02270)